A KEGG organism pathway
Organism: Herbaspirillum seropedicae SmR1 (Prokaryotes > Bacteria > Betaproteobacteria > Herbaspirillum) (part 3 of 3)
Projected from a reference pathway through KEGG orthologs, so not all of it need apply to this organism.

## Further reactions
Phosphatidylethanolamine <=> 1,2-Diacyl-sn-glycerol. Phosphatidylethanolamine + H2O <=> 1,2-Diacyl-sn-glycerol + Ethanolamine phosphate (R02052, EC 3.1.4.3). Catalysed by phospholipase C: plcN.
ADP <=> ATP. ATP + NDP <=> ADP + Nucleoside triphosphate (R00331, EC 2.7.4.6). Catalysed by nucleoside-diphosphate kinase: ndk (Hsero_2956).
L-Glutamate 5-semialdehyde <=> L-Glutamyl 5-phosphate. L-Glutamate 5-semialdehyde + Orthophosphate + NADP+ <=> L-Glutamyl 5-phosphate + NADPH + H+ (R03313, EC 1.2.1.41). Catalysed by glutamate-5-semialdehyde dehydrogenase: proA (Hsero_0592).
N-Acetyl-L-glutamate 5-semialdehyde <=> N-Acetyl-L-glutamate 5-phosphate. N-Acetyl-L-glutamate 5-semialdehyde + Orthophosphate + NADP+ <=> N-Acetyl-L-glutamate 5-phosphate + NADPH + H+ (R03443, EC 1.2.1.38). Catalysed by N-acetyl-gamma-glutamyl-phosphate reductase: argC (Hsero_2792), argC (Hsero_3848).
N-Methylputrescine <=> 1-Methylpyrrolinium. N-Methylputrescine + Oxygen + H+ <=> 1-Methylpyrrolinium + Hydrogen peroxide + Ammonia (R04027, EC 1.4.3.21). Catalysed by primary-amine oxidase: tynA.
L-Ornithine <=> L-Proline. L-Ornithine <=> L-Proline + Ammonia (R00671, EC 4.3.1.12). Catalysed by ornithine cyclodeaminase: Hsero_0061.
sn-Glycerol 3-phosphate <=> Glycerone phosphate. sn-Glycerol 3-phosphate + NAD+ <=> Glycerone phosphate + NADH + H+ (R00842, EC 1.1.1.94). Catalysed by glycerol-3-phosphate dehydrogenase (NAD(P)+): gpsA (Hsero_0158).
sn-Glycerol 3-phosphate <=> Glycerone phosphate. sn-Glycerol 3-phosphate + NADP+ <=> Glycerone phosphate + NADPH + H+ (R00844, EC 1.1.1.94). Catalysed by glycerol-3-phosphate dehydrogenase (NAD(P)+): gpsA.
sn-Glycerol 3-phosphate <=> Glycerone phosphate. sn-Glycerol 3-phosphate + FAD <=> Glycerone phosphate + FADH2 (R00848, EC 1.1.5.3). Catalysed by glycerol-3-phosphate dehydrogenase: glpD2 (Hsero_0966), glpD1 (Hsero_4726).
sn-Glycerol 3-phosphate <=> 1-Acyl-sn-glycerol 3-phosphate. Acyl phosphate + sn-Glycerol 3-phosphate <=> 1-Acyl-sn-glycerol 3-phosphate + Orthophosphate (R12241, EC 2.3.1.275). Catalysed by acyl phosphate:glycerol-3-phosphate acyltransferase: Hsero_0851.
D-Ribulose 5-phosphate <=> D-Xylulose 5-phosphate (R01529, EC 5.1.3.1). Catalysed by ribulose-phosphate 3-epimerase: rpe (Hsero_3890).
2-Polyprenyl-6-methoxyphenol <=> 2-Polyprenyl-6-methoxy-1,4-benzoquinone. 2-Polyprenyl-6-methoxyphenol + Oxygen <=> 2-Polyprenyl-6-methoxy-1,4-benzoquinone + H2O (R08773, EC 1.14.13.-). Catalysed by 2-octaprenyl-6-methoxyphenol hydroxylase: ubiH.
2-Polyprenyl-6-methoxy-1,4-benzoquinone <=> 2-Polyprenyl-3-methyl-6-methoxy-1,4-benzoquinone. 2-Polyprenyl-6-methoxy-1,4-benzoquinone + S-Adenosyl-L-methionine <=> 2-Polyprenyl-3-methyl-6-methoxy-1,4-benzoquinone + S-Adenosyl-L-homocysteine (R08774). Catalysed by demethylmenaquinone methyltransferase / 2-methoxy-6-polyprenyl-1,4-benzoquinol methylase: ubiE.
2-Polyprenyl-3-methyl-6-methoxy-1,4-benzoquinone <=> 2-Polyprenyl-3-methyl-5-hydroxy-6-methoxy-1,4-benzoquinone. 2-Polyprenyl-3-methyl-6-methoxy-1,4-benzoquinone + Reduced acceptor + Oxygen <=> 2-Polyprenyl-3-methyl-5-hydroxy-6-methoxy-1,4-benzoquinone + Acceptor + H2O (R08775, EC 1.14.13.-). Catalysed by 3-demethoxyubiquinol 3-hydroxylase: ubiF.
D-Fructose 1,6-bisphosphate <=> Glycerone phosphate + D-Glyceraldehyde 3-phosphate (R01068, EC 4.1.2.13). Catalysed by fructose-bisphosphate aldolase, class II: fbaA (Hsero_0672).
D-Glyceraldehyde 3-phosphate <=> Glycerone phosphate (R01015, EC 5.3.1.1). Catalysed by triosephosphate isomerase (TIM): tpiA (Hsero_1765).
D-Glyceraldehyde 3-phosphate <=> 3-Phospho-D-glyceroyl phosphate. D-Glyceraldehyde 3-phosphate + Orthophosphate + NAD+ <=> 3-Phospho-D-glyceroyl phosphate + NADH + H+ (R01061, EC 1.2.1.12). Catalysed by glyceraldehyde 3-phosphate dehydrogenase (phosphorylating): gapA (Hsero_1417).
D-Glyceraldehyde 3-phosphate + D-Fructose 6-phosphate <=> D-Erythrose 4-phosphate + D-Xylulose 5-phosphate. D-Fructose 6-phosphate + D-Glyceraldehyde 3-phosphate <=> D-Erythrose 4-phosphate + D-Xylulose 5-phosphate (R01067, EC 2.2.1.1). Catalysed by transketolase: tktA1 (Hsero_0303), tktA2 (Hsero_0304), tktA (Hsero_0506), tktC (Hsero_1105), tktB (Hsero_1106), tktA (Hsero_1415).
D-Glyceraldehyde 3-phosphate + Sedoheptulose 7-phosphate <=> D-Xylulose 5-phosphate + D-Ribose 5-phosphate. Sedoheptulose 7-phosphate + D-Glyceraldehyde 3-phosphate <=> D-Ribose 5-phosphate + D-Xylulose 5-phosphate (R01641, EC 2.2.1.1). Catalysed by transketolase: tktA1, tktA2, tktA, tktC, tktB.
D-Ribose 5-phosphate <=> 5-Phospho-alpha-D-ribose 1-diphosphate. ATP + D-Ribose 5-phosphate <=> AMP + 5-Phospho-alpha-D-ribose 1-diphosphate (R01049, EC 2.7.6.1). Catalysed by ribose-phosphate pyrophosphokinase: prsA (Hsero_3920).
D-Ribose 5-phosphate <=> D-Ribulose 5-phosphate (R01056, EC 5.3.1.6). Catalysed by ribose 5-phosphate isomerase A: rpiA (Hsero_3462).
D-Glyceraldehyde 3-phosphate + Sedoheptulose 7-phosphate <=> D-Erythrose 4-phosphate + D-Fructose 6-phosphate. Sedoheptulose 7-phosphate + D-Glyceraldehyde 3-phosphate <=> D-Erythrose 4-phosphate + D-Fructose 6-phosphate (R08575, EC 2.2.1.2). Catalysed by transaldolase: talB (Hsero_1096).
D-Fructose 6-phosphate <=> D-Fructose 1,6-bisphosphate. D-Fructose 1,6-bisphosphate + H2O <=> D-Fructose 6-phosphate + Orthophosphate (R00762, EC 3.1.3.11). Catalysed by fructose-1,6-bisphosphatase I: fbp (Hsero_3549).
L-2-Aminoadipate <=> 2-Oxoadipate. L-2-Aminoadipate + 2-Oxoglutarate <=> 2-Oxoadipate + L-Glutamate (R01939, EC 2.6.1.39). Catalysed by 2-aminoadipate transaminase: Hsero_1813.
2-Oxoadipate <=> Glutaryl-CoA. 2-Oxoadipate + CoA + NAD+ <=> Glutaryl-CoA + CO2 + NADH + H+ (R01933, EC 1.2.1.-). Catalysed by dihydrolipoyl dehydrogenase: lpdA; 2-oxoglutarate dehydrogenase E2 component (dihydrolipoamide succinyltransferase): sucB.
Indole <=> L-Tryptophan. L-Serine + Indole <=> L-Tryptophan + H2O (R00674, EC 4.2.1.20). Catalysed by tryptophan synthase alpha chain: trpA; tryptophan synthase beta chain: trpB.
L-Arginine <=> Urea + L-Ornithine. L-Arginine + H2O <=> L-Ornithine + Urea (R00551, EC 3.5.3.1). Catalysed by arginase: speB (Hsero_0062).
Urea <=> Urea-1-carboxylate. ATP + Urea + HCO3- <=> ADP + Orthophosphate + Urea-1-carboxylate (R00774, EC 6.3.4.6). Catalysed by urea/guanidine carboxylase: Hsero_4114, Hsero_4471.
Urea-1-carboxylate <=> CO2. Urea-1-carboxylate + H2O <=> 2 CO2 + 2 Ammonia (R00005, EC 3.5.1.54). Catalysed by allophanate hydrolase: Hsero_1413, gatA (Hsero_4470).
L-Arginine <=> Agmatine. L-Arginine <=> Agmatine + CO2 (R00566, EC 4.1.1.19). Catalysed by arginine decarboxylase: adiA (Hsero_3451).
Prephenate <=> 3-(4-Hydroxyphenyl)pyruvate. Prephenate + NAD+ <=> 3-(4-Hydroxyphenyl)pyruvate + CO2 + NADH + H+ (R01728, EC 1.3.1.12). Catalysed by prephenate dehydrogenase: tyrA (Hsero_3692).
Isocitrate <=> Oxalosuccinate. Isocitrate + NADP+ <=> Oxalosuccinate + NADPH + H+ (R01899, EC 1.1.1.42). Catalysed by isocitrate dehydrogenase: icd (Hsero_1396), icd (Hsero_2515).
Oxalosuccinate <=> 2-Oxoglutarate. Oxalosuccinate <=> 2-Oxoglutarate + CO2 (R00268, EC 1.1.1.42). Catalysed by isocitrate dehydrogenase: icd.
(S)-Malate <=> Oxaloacetate. (S)-Malate + Quinone <=> Oxaloacetate + Hydroquinone (R00361, EC 1.1.5.4). Catalysed by malate dehydrogenase (quinone): mqo (Hsero_4225).
(S)-Malate <=> Fumarate. (S)-Malate <=> Fumarate + H2O (R01082, EC 4.2.1.2). Catalysed by fumarate hydratase, class I: fumA (Hsero_1543); fumarate hydratase, class II: fumC (Hsero_1513).
D-Glucose 1-phosphate <=> alpha-D-Glucose 6-phosphate (R00959, EC 5.4.2.2). Catalysed by phosphoglucomutase: pgm (Hsero_2663); phosphomannomutase / phosphoglucomutase: cpsG.
alpha-D-Glucose 6-phosphate <=> beta-D-Glucose 6-phosphate (R02739, EC 5.1.3.15, 5.3.1.9). Catalysed by glucose-6-phosphate 1-epimerase: Hsero_1470; glucose-6-phosphate isomerase: pgi (Hsero_1099), pgi (Hsero_2497).
beta-D-Glucose 6-phosphate <=> D-Glucono-1,5-lactone 6-phosphate. beta-D-Glucose 6-phosphate + NADP+ <=> D-Glucono-1,5-lactone 6-phosphate + NADPH + H+ (R02736, EC 1.1.1.363, 1.1.1.49). Catalysed by glucose-6-phosphate 1-dehydrogenase: zwf (Hsero_1098).
D-Glucono-1,5-lactone 6-phosphate <=> 6-Phospho-D-gluconate. D-Glucono-1,5-lactone 6-phosphate + H2O <=> 6-Phospho-D-gluconate (R02035, EC 3.1.1.31). Catalysed by 6-phosphogluconolactonase: Hsero_3149.
beta-D-Glucose 6-phosphate <=> D-Glucono-1,5-lactone 6-phosphate. beta-D-Glucose 6-phosphate + NAD+ <=> D-Glucono-1,5-lactone 6-phosphate + NADH + H+ (R10907, EC 1.1.1.363). Catalysed by glucose-6-phosphate 1-dehydrogenase: zwf.
alpha-D-Glucose 6-phosphate <=> beta-D-Fructose 6-phosphate (R02740, EC 5.3.1.9). Catalysed by glucose-6-phosphate isomerase: pgi.
alpha-D-Glucose 6-phosphate <=> D-Fructose 6-phosphate (R13199, EC 5.3.1.9). Catalysed by glucose-6-phosphate isomerase: pgi.
D-Glucose 1-phosphate <=> D-Glucose 6-phosphate (R08639, EC 5.4.2.2). Catalysed by phosphoglucomutase: pgm; phosphomannomutase / phosphoglucomutase: cpsG.
D-Glucose 6-phosphate <=> D-Glucose. ATP + D-Glucose <=> ADP + D-Glucose 6-phosphate (R00299, EC 2.7.1.2). Catalysed by glucokinase: glk (Hsero_3580).
D-Glucose <=> D-Glucono-1,5-lactone. D-Glucose + Quinone <=> D-Glucono-1,5-lactone + Hydroquinone (R00305, EC 1.1.5.9). Catalysed by glucose dehydrogenase: Hsero_1671.
D-Glucono-1,5-lactone <=> D-Gluconic acid. D-Glucono-1,5-lactone + H2O <=> D-Gluconic acid (R01519, EC 3.1.1.17). Catalysed by gluconolactonase: Hsero_4020, Hsero_4455.
D-Gluconic acid <=> 6-Phospho-D-gluconate. ATP + D-Gluconic acid <=> ADP + 6-Phospho-D-gluconate (R01737, EC 2.7.1.12). Catalysed by gluconokinase: Hsero_1092.
D-Glucose 6-phosphate <=> D-Fructose 6-phosphate (R00771, EC 5.3.1.9). Catalysed by glucose-6-phosphate isomerase: pgi.
1D-myo-Inositol 3-phosphate <=> myo-Inositol. 1D-myo-Inositol 3-phosphate + H2O <=> myo-Inositol + Orthophosphate (R01187, EC 3.1.3.25). Catalysed by myo-inositol-1(or 4)-monophosphatase: suhB (Hsero_1723).
myo-Inositol <=> 2,4,6/3,5-Pentahydroxycyclohexanone. myo-Inositol + NAD+ <=> 2,4,6/3,5-Pentahydroxycyclohexanone + NADH + H+ (R01183, EC 1.1.1.18). Catalysed by myo-inositol 2-dehydrogenase / D-chiro-inositol 1-dehydrogenase: Hsero_2421, Hsero_2422.
Starch <=> D-Glucose 1-phosphate. Starch + Orthophosphate <=> Amylose + D-Glucose 1-phosphate (R02111, EC 2.4.1.1). Catalysed by 4-alpha-glucanotransferase: malQ (Hsero_2500).
Starch <=> Maltose + Dextrin. Starch <=> Dextrin + Maltose (R02112, EC 3.2.1.1). Catalysed by maltose alpha-D-glucosyltransferase / alpha-amylase: Hsero_2326.
Maltodextrin <=> Maltose. Maltodextrin + H2O <=> Maltose (R11262, EC 3.2.1.1). Catalysed by maltose alpha-D-glucosyltransferase / alpha-amylase: Hsero_2326.
L-Homoserine <=> O-Succinyl-L-homoserine. Succinyl-CoA + L-Homoserine <=> CoA + O-Succinyl-L-homoserine (R01777, EC 2.3.1.46). Catalysed by homoserine O-acetyltransferase/O-succinyltransferase: metX (Hsero_0091), metX (Hsero_1069).
Succinate <=> Succinyl-CoA. ATP + Succinate + CoA <=> ADP + Orthophosphate + Succinyl-CoA (R00405, EC 6.2.1.5). Catalysed by succinyl-CoA synthetase alpha subunit: sucD (Hsero_0658); succinyl-CoA synthetase beta subunit: sucC (Hsero_0657).
Succinate <=> Fumarate. Quinone + Succinate <=> Hydroquinone + Fumarate (R02164, EC 1.3.5.1). Catalysed by succinate dehydrogenase flavoprotein subunit: sdhA (Hsero_2973); succinate dehydrogenase iron-sulfur subunit: sdhB (Hsero_2972); succinate dehydrogenase cytochrome b subunit: sdhC (Hsero_2974).
Succinate <=> Succinyl-CoA. Succinyl-CoA + Acetate <=> Acetyl-CoA + Succinate (R10343, EC 2.8.3.18). Catalysed by succinyl-CoA:acetate CoA-transferase: Hsero_0039.
L-Threonine <=> 2-Oxobutanoate. L-Threonine <=> 2-Oxobutanoate + Ammonia (R00996, EC 4.3.1.19). Catalysed by threonine dehydratase: tdcB, ilvA.
Penicillin <=> Penicilloic acid. Penicillin + H2O <=> Penicilloic acid (R06363, EC 3.5.2.6). Catalysed by beta-lactamase class A: penP (Hsero_3349).
Fe-coproporphyrin III <=> Coproporphyrin III. Fe-coproporphyrin III + 2 H+ <=> Coproporphyrin III + Fe2+ (R11329, EC 4.99.1.9). Catalysed by protoporphyrin/coproporphyrin ferrochelatase: hemH.
Aminofructose 6-phosphate <=> Iminoerythrose 4-phosphate. Aminofructose 6-phosphate + D-Ribose 5-phosphate <=> Iminoerythrose 4-phosphate + Sedoheptulose 7-phosphate (R06590, EC 2.2.1.1). Catalysed by transketolase: tktA1, tktA2, tktA, tktC, tktB.
Cadaverine <=> 5-Aminopentanal. Cadaverine + H2O + Oxygen <=> 5-Aminopentanal + Ammonia + Hydrogen peroxide (R06740, EC 1.4.3.21). Catalysed by primary-amine oxidase: tynA.
AMP <=> ADP. ATP + AMP <=> 2 ADP (R00127, EC 2.7.4.3). Catalysed by adenylate kinase: adk (Hsero_1171).
IMP <=> 1-(5'-Phosphoribosyl)-5-formamido-4-imidazolecarboxamide. IMP + H2O <=> 1-(5'-Phosphoribosyl)-5-formamido-4-imidazolecarboxamide (R01127, EC 3.5.4.10). Catalysed by phosphoribosylaminoimidazolecarboxamide formyltransferase / IMP cyclohydrolase: purH (Hsero_0415).
IMP <=> Xanthosine 5'-phosphate. IMP + NAD+ + H2O <=> Xanthosine 5'-phosphate + NADH + H+ (R01130, EC 1.1.1.205). Catalysed by IMP dehydrogenase: guaB (Hsero_2205).
Xanthosine 5'-phosphate <=> Xanthosine. Xanthosine 5'-phosphate + H2O <=> Xanthosine + Orthophosphate (R02719, EC 3.1.3.5). Catalysed by 5'-nucleotidase: Hsero_4237; 5'/3'-nucleotidase: surE (Hsero_2962).
Xanthosine <=> Xanthine. Xanthosine + Orthophosphate <=> Xanthine + alpha-D-Ribose 1-phosphate (R02297, EC 2.4.2.1). Catalysed by purine/pyrimidine-nucleoside phosphorylase: Hsero_1427.
L-Asparagine <=> L-Aspartate. L-Asparagine + H2O <=> L-Aspartate + Ammonia (R00485, EC 3.5.1.1, 3.5.1.38). Catalysed by L-asparaginase: ansB (Hsero_3932), ansA (Hsero_4316); glutamin-(asparagin-)ase: ansB; L-asparaginase / beta-aspartyl-peptidase: Hsero_1841.
Sulfate <=> Adenylyl sulfate. ATP + Sulfate <=> Diphosphate + Adenylyl sulfate (R00529, EC 2.7.7.4). Catalysed by sulfate adenylyltransferase subunit 1: cysN (Hsero_3103); sulfate adenylyltransferase subunit 2: cysD (Hsero_3102).
L-Asparagine <=> L-Aspartate. ATP + L-Aspartate + L-Glutamine + H2O <=> AMP + Diphosphate + L-Asparagine + L-Glutamate (R00578, EC 6.3.5.4). Catalysed by asparagine synthase (glutamine-hydrolysing): asnB (Hsero_2749), asnB (Hsero_4200), asnB (Hsero_4212), asnB (Hsero_4215).
N-Acetylornithine <=> L-Ornithine. N-Acetylornithine + H2O <=> Acetate + L-Ornithine (R00669, EC 3.5.1.16). Catalysed by acetylornithine deacetylase: Hsero_2776, argE (Hsero_3212).
Ethanol <=> Acetaldehyde. Ethanol + NADP+ <=> Acetaldehyde + NADPH + H+ (R00746, EC 1.1.1.2). Catalysed by alcohol dehydrogenase (NADP+): adhP (Hsero_4489).
Ethanol <=> Acetaldehyde. Ethanol + NAD+ <=> Acetaldehyde + NADH + H+ (R00754, EC 1.1.1.1). Catalysed by alcohol dehydrogenase: adhC2 (Hsero_2795); S-(hydroxymethyl)glutathione dehydrogenase / alcohol dehydrogenase: adhC (Hsero_2713); alcohol dehydrogenase, propanol-preferring: adhA (Hsero_0964).
5-Phosphoribosylamine <=> 5-Phospho-alpha-D-ribose 1-diphosphate. 5-Phosphoribosylamine + Diphosphate + L-Glutamate <=> L-Glutamine + 5-Phospho-alpha-D-ribose 1-diphosphate + H2O (R01072, EC 2.4.2.14). Catalysed by amidophosphoribosyltransferase: purF (Hsero_3286).
L-Leucine <=> 4-Methyl-2-oxopentanoate. L-Leucine + 2-Oxoglutarate <=> 4-Methyl-2-oxopentanoate + L-Glutamate (R01090, EC 2.6.1.42). Catalysed by branched-chain amino acid aminotransferase: ilvE.
Butanoyl-CoA <=> Crotonoyl-CoA. Butanoyl-CoA + FAD <=> FADH2 + Crotonoyl-CoA (R01175, EC 1.3.8.1, 1.3.8.7). Catalysed by butyryl-CoA dehydrogenase: Hsero_0927; acyl-CoA dehydrogenase: caiA (Hsero_2798).
alpha-D-Glucose <=> beta-D-Glucose (R01602, EC 5.1.3.3). Catalysed by aldose 1-epimerase: galM (Hsero_1032), galM (Hsero_4492).
beta-D-Glucose <=> beta-D-Glucose 6-phosphate. ATP + beta-D-Glucose <=> ADP + beta-D-Glucose 6-phosphate (R01600, EC 2.7.1.2). Catalysed by glucokinase: glk.
Apo-[acyl-carrier protein] <=> Acyl-carrier protein. CoA + Apo-[acyl-carrier protein] <=> Adenosine 3',5'-bisphosphate + Acyl-carrier protein (R01625, EC 2.7.8.7). Catalysed by holo-[acyl-carrier protein] synthase: acpS (Hsero_1940).
alpha-D-Glucose <=> alpha-D-Glucose 6-phosphate. ATP + alpha-D-Glucose <=> ADP + alpha-D-Glucose 6-phosphate (R01786, EC 2.7.1.2). Catalysed by glucokinase: glk.
N-Acetylornithine <=> N-Acetyl-L-glutamate 5-semialdehyde. N-Acetylornithine + 2-Oxoglutarate <=> N-Acetyl-L-glutamate 5-semialdehyde + L-Glutamate (R02283, EC 2.6.1.11). Catalysed by acetylornithine/N-succinyldiaminopimelate aminotransferase: argM (Hsero_3327).
Prunasin <=> Mandelonitrile. Prunasin + H2O <=> Mandelonitrile + D-Glucose (R02558, EC 3.2.1.21). Catalysed by beta-glucosidase: bglX.
Prunasin <=> Amygdalin. Prunasin + D-Glucose <=> Amygdalin + H2O (R02985, EC 3.2.1.21). Catalysed by beta-glucosidase: bglX.
(S)-3-Hydroxybutanoyl-CoA <=> Crotonoyl-CoA. (S)-3-Hydroxybutanoyl-CoA <=> Crotonoyl-CoA + H2O (R03026, EC 4.2.1.17). Catalysed by enoyl-CoA hydratase: paaF (Hsero_3886), Hsero_4136.
(S)-2-Methylbutanoyl-CoA <=> 2-Methylbut-2-enoyl-CoA. (S)-2-Methylbutanoyl-CoA + Acceptor <=> 2-Methylbut-2-enoyl-CoA + Reduced acceptor (R03172, EC 1.3.8.1, 1.3.8.7). Catalysed by butyryl-CoA dehydrogenase: Hsero_0927; acyl-CoA dehydrogenase: caiA.
(S,S)-Butane-2,3-diol <=> (S)-Acetoin. (S,S)-Butane-2,3-diol + NAD+ <=> (S)-Acetoin + NADH + H+ (R03707, EC 1.1.1.76). Catalysed by meso-butanediol dehydrogenase / (S,S)-butanediol dehydrogenase / diacetyl reductase: Hsero_2475.
5-Phosphoribosylamine <=> 5'-Phosphoribosylglycinamide. ATP + 5-Phosphoribosylamine + Glycine <=> ADP + Orthophosphate + 5'-Phosphoribosylglycinamide (R04144, EC 6.3.4.13). Catalysed by phosphoribosylamine---glycine ligase: purD (Hsero_3557).
5'-Phosphoribosylglycinamide <=> 5'-Phosphoribosyl-N-formylglycinamide. 10-Formyltetrahydrofolate + 5'-Phosphoribosylglycinamide <=> Tetrahydrofolate + 5'-Phosphoribosyl-N-formylglycinamide (R04325, EC 2.1.2.2). Catalysed by phosphoribosylglycinamide formyltransferase 1: purN (Hsero_1177).
5'-Phosphoribosyl-N-formylglycinamide <=> 2-(Formamido)-N1-(5'-phosphoribosyl)acetamidine. ATP + 5'-Phosphoribosyl-N-formylglycinamide + L-Glutamine + H2O <=> ADP + Orthophosphate + 2-(Formamido)-N1-(5'-phosphoribosyl)acetamidine + L-Glutamate (R04463, EC 6.3.5.3). Catalysed by phosphoribosylformylglycinamidine synthase: purL (Hsero_2241).
2-(Formamido)-N1-(5'-phosphoribosyl)acetamidine <=> Aminoimidazole ribotide. ATP + 2-(Formamido)-N1-(5'-phosphoribosyl)acetamidine <=> ADP + Orthophosphate + Aminoimidazole ribotide (R04208, EC 6.3.3.1). Catalysed by phosphoribosylformylglycinamidine cyclo-ligase: purM (Hsero_0633).
Aminoimidazole ribotide <=> 5-Carboxyamino-1-(5-phospho-D-ribosyl)imidazole. ATP + Aminoimidazole ribotide + HCO3- <=> ADP + Orthophosphate + 5-Carboxyamino-1-(5-phospho-D-ribosyl)imidazole (R07404, EC 6.3.4.18). Catalysed by 5-(carboxyamino)imidazole ribonucleotide synthase: purK (Hsero_0675).
5-Carboxyamino-1-(5-phospho-D-ribosyl)imidazole <=> 1-(5-Phospho-D-ribosyl)-5-amino-4-imidazolecarboxylate (R07405, EC 5.4.99.18). Catalysed by 5-(carboxyamino)imidazole ribonucleotide mutase: purE (Hsero_0674).
1-(5-Phospho-D-ribosyl)-5-amino-4-imidazolecarboxylate <=> 1-(5'-Phosphoribosyl)-5-amino-4-(N-succinocarboxamide)-imidazole. ATP + 1-(5-Phospho-D-ribosyl)-5-amino-4-imidazolecarboxylate + L-Aspartate <=> ADP + Orthophosphate + 1-(5'-Phosphoribosyl)-5-amino-4-(N-succinocarboxamide)-imidazole (R04591, EC 6.3.2.6). Catalysed by phosphoribosylaminoimidazole-succinocarboxamide synthase: purC (Hsero_0673).
1-(5'-Phosphoribosyl)-5-amino-4-(N-succinocarboxamide)-imidazole <=> 1-(5'-Phosphoribosyl)-5-amino-4-imidazolecarboxamide. 1-(5'-Phosphoribosyl)-5-amino-4-(N-succinocarboxamide)-imidazole <=> Fumarate + 1-(5'-Phosphoribosyl)-5-amino-4-imidazolecarboxamide (R04559, EC 4.3.2.2). Catalysed by adenylosuccinate lyase: purB (Hsero_0686).
1-(5'-Phosphoribosyl)-5-amino-4-imidazolecarboxamide <=> 1-(5'-Phosphoribosyl)-5-formamido-4-imidazolecarboxamide. 10-Formyltetrahydrofolate + 1-(5'-Phosphoribosyl)-5-amino-4-imidazolecarboxamide <=> Tetrahydrofolate + 1-(5'-Phosphoribosyl)-5-formamido-4-imidazolecarboxamide (R04560, EC 2.1.2.3). Catalysed by phosphoribosylaminoimidazolecarboxamide formyltransferase / IMP cyclohydrolase: purH.
5'-Phosphoribosylglycinamide <=> 5'-Phosphoribosyl-N-formylglycinamide. Formate + ATP + 5'-Phosphoribosylglycinamide <=> ADP + Orthophosphate + 5'-Phosphoribosyl-N-formylglycinamide (R06974, EC 6.3.1.21). Catalysed by phosphoribosylglycinamide formyltransferase 2: purT (Hsero_2221).
(2S,3S)-3-Hydroxy-2-methylbutanoyl-CoA <=> 2-Methylbut-2-enoyl-CoA. (2S,3S)-3-Hydroxy-2-methylbutanoyl-CoA <=> 2-Methylbut-2-enoyl-CoA + H2O (R04204, EC 4.2.1.17). Catalysed by enoyl-CoA hydratase: paaF, Hsero_4136.
2-Octaprenyl-6-methoxy-1,4-benzoquinone <=> 2-Octaprenyl-3-methyl-6-methoxy-1,4-benzoquinone. 2-Octaprenyl-6-methoxy-1,4-benzoquinone + S-Adenosyl-L-methionine <=> 2-Octaprenyl-3-methyl-6-methoxy-1,4-benzoquinone + S-Adenosyl-L-homocysteine (R04990). Catalysed by demethylmenaquinone methyltransferase / 2-methoxy-6-polyprenyl-1,4-benzoquinol methylase: ubiE.
2-Octaprenyl-3-methyl-5-hydroxy-6-methoxy-1,4-benzoquinone <=> Ubiquinone-8. 2-Octaprenyl-3-methyl-5-hydroxy-6-methoxy-1,4-benzoquinone + S-Adenosyl-L-methionine <=> Ubiquinone-8 + S-Adenosyl-L-homocysteine (R05614, EC 2.1.1.64). Catalysed by 2-polyprenyl-6-hydroxyphenyl methylase / 3-demethylubiquinone-9 3-methyltransferase: ubiG.
Ethanol <=> Acetaldehyde. Ethanol + Ubiquinone <=> Acetaldehyde + Ubiquinol (R09479, EC 1.1.5.5). Catalysed by alcohol dehydrogenase (quinone), cytochrome c subunit: Hsero_3341, Hsero_4480.
meso-2,3-Butanediol <=> (R)-Acetoin. meso-2,3-Butanediol + NAD+ <=> (R)-Acetoin + NADH + H+ (R10505, EC 1.1.1.-). Catalysed by meso-butanediol dehydrogenase / (S,S)-butanediol dehydrogenase / diacetyl reductase: Hsero_2475.
UDP-glucose <=> D-Glucose 1-phosphate. UTP + D-Glucose 1-phosphate <=> Diphosphate + UDP-glucose (R00289, EC 2.7.7.9). Catalysed by UTP--glucose-1-phosphate uridylyltransferase: galU (Hsero_2168), galU (Hsero_2666).
D-Fructose <=> D-Fructose 6-phosphate. ATP + D-Fructose <=> ADP + D-Fructose 6-phosphate (R00760, EC 2.7.1.4). Catalysed by fructokinase: pfkB (Hsero_0438).
Sucrose <=> D-Fructose. Sucrose + H2O <=> D-Fructose + D-Glucose (R00801, EC 3.2.1.20). Catalysed by alpha-glucosidase: Hsero_4108.
UDP-glucose <=> alpha,alpha'-Trehalose 6-phosphate. UDP-glucose + alpha-D-Glucose 6-phosphate <=> UDP + alpha,alpha'-Trehalose 6-phosphate (R02737, EC 2.4.1.15). Catalysed by trehalose 6-phosphate synthase: otsA (Hsero_0196).
alpha,alpha'-Trehalose 6-phosphate <=> alpha,alpha-Trehalose. alpha,alpha'-Trehalose 6-phosphate + H2O <=> alpha,alpha-Trehalose + Orthophosphate (R02778, EC 3.1.3.12). Catalysed by trehalose 6-phosphate phosphatase: otsB (Hsero_0194).
Prephytoene diphosphate <=> all-trans-Phytoene + Diphosphate (R07270, EC 2.5.1.32). Catalysed by 15-cis-phytoene synthase: crtB.
Enzyme N6-(dihydrolipoyl)lysine + NAD+ <=> Enzyme N6-(lipoyl)lysine + NADH + H+ (R07618, EC 1.8.1.4). Catalysed by dihydrolipoyl dehydrogenase: lpdA.

## Other genes on the map
plsX (Hsero_1922): fatty acid/phospholipid synthesis protein [K03621; EC 2.3.1.274]
Hsero_2346: L-ornithine N5-monooxygenase protein [K10531; EC 1.14.13.195, 1.14.13.196]

The pathway described above: Biosynthesis of secondary metabolites - Herbaspirillum seropedicae SmR1
KEGG pathway hse01110

## Modules complete in this genome
Valine/isoleucine biosynthesis, pyruvate => valine / 2-oxobutanoate => isoleucine (M00019)
Shikimate pathway, phosphoenolpyruvate + erythrose-4P => chorismate (M00022)
Tryptophan biosynthesis, chorismate => tryptophan (M00023)
Phenylalanine biosynthesis, chorismate => phenylpyruvate => phenylalanine (M00024)
Riboflavin biosynthesis, plants and bacteria, GTP => riboflavin/FMN/FAD (M00125)
Histidine biosynthesis, PRPP => histidine (M00026)
Glyoxylate cycle (M00012)
Ubiquinone biosynthesis, prokaryotes, chorismate (+ polyprenyl-PP) => ubiquinol (M00117)
Pantothenate biosynthesis, valine/L-aspartate => pantothenate (M00119)
Threonine biosynthesis, aspartate => homoserine => threonine (M00018)
Heme biosynthesis, plants and bacteria, glutamate => heme (M00121)
Leucine biosynthesis, 2-oxoisovalerate => 2-oxoisocaproate (M00432)
